Latilactobacillus_curvatus_ELA204096__testmultiplegenomes.RAST.fbamodel (TheMEMOLab/SalmonMicrobialGenomeAtlas_SMGA): Amino sugar and nucleotide sugar metabolism
Organism: Latilactobacillus curvatus
11 reactions and 12 genes.
The model file names no subsystems; reactions are grouped by the subsystem or pathway that their identifiers have in BiGG, VMH, KEGG or MetaCyc, so a group may be only a fragment of its pathway.

1. N acetylmuramate 6 phosphate hydro lyase N acetyl D glucosamine 6 phosphate forming (rxn08044_c0), EC 4.2.1.126
   H2O + MurNAc 6-phosphate <=> H+ + D-Lactate + N-Acetyl-D-glucosamine 6-phosphate  (cytosol_0)
   Genes: Latilactobacillus_curvatus_ELA204096__testmultiplegenomes.RAST.CDS.1160

2. N-Acetyl-D-glucosamine-6-phosphate amidohydrolase (rxn01484_c0), EC 3.5.1.25
   H2O + N-Acetyl-D-glucosamine 6-phosphate <=> Acetate + D-Glucosamine phosphate  (cytosol_0)
   Genes: Latilactobacillus_curvatus_ELA204096__testmultiplegenomes.RAST.CDS.1781

3. D glucosamine 6 phosphate aminohydrolase ketol isomerizing (rxn00552_c0), EC 3.5.99.6
   H2O + D-Glucosamine phosphate => NH3 + D-fructose-6-phosphate  (cytosol_0)
   Genes: Latilactobacillus_curvatus_ELA204096__testmultiplegenomes.RAST.CDS.1594

4. D-Glucosamine 1-phosphate 1,6-phosphomutase (rxn01485_c0), EC 5.4.2.10
   D-Glucosamine1-phosphate <=> D-Glucosamine phosphate  (cytosol_0)
   Genes: Latilactobacillus_curvatus_ELA204096__testmultiplegenomes.RAST.CDS.177 or Latilactobacillus_curvatus_ELA204096__testmultiplegenomes.RAST.CDS.356

5. UDP-N-acetylmuramate:NADP+ oxidoreductase (rxn02285_c0), EC 1.1.1.158, 1.3.1.98
   NADP + UDP-MurNAc <=> NADPH + H+ + UDP-N-acetylglucosamine enolpyruvate  (cytosol_0)
   Genes: Latilactobacillus_curvatus_ELA204096__testmultiplegenomes.RAST.CDS.1297

6. Acetyl-CoA:D-glucosamine-1-phosphate N-acetyltransferase (rxn03638_c0), EC 2.3.1.157
   Acetyl-CoA + D-Glucosamine1-phosphate => CoA + H+ + N-Acetyl-D-glucosamine1-phosphate  (cytosol_0)
   Genes: Latilactobacillus_curvatus_ELA204096__testmultiplegenomes.RAST.CDS.585 and Latilactobacillus_curvatus_ELA204096__testmultiplegenomes.RAST.CDS.585

7. UTP:N-acetyl-alpha-D-glucosamine-1-phosphate uridylyltransferase (rxn00293_c0), EC 2.7.7.23
   UTP + N-Acetyl-D-glucosamine1-phosphate => PPi + UDP-N-acetylglucosamine  (cytosol_0)
   Genes: Latilactobacillus_curvatus_ELA204096__testmultiplegenomes.RAST.CDS.585 and Latilactobacillus_curvatus_ELA204096__testmultiplegenomes.RAST.CDS.585

8. UDP-N-acetyl-D-glucosamine 2-epimerase (rxn00292_c0), EC 3.2.1.183, 5.1.3.14
   H2O + UDP-N-acetylglucosamine => UDP + N-Acetyl-D-mannosamine  (cytosol_0)
   Genes: Latilactobacillus_curvatus_ELA204096__testmultiplegenomes.RAST.CDS.1581

9. ATP:N-acyl-D-mannosamine 6-phosphotransferase (rxn01951_c0), EC 2.7.1.60
   ATP + N-Acetyl-D-mannosamine => ADP + H+ + N-Acetylmannosamine 6-phosphate  (cytosol_0)
   Genes: Latilactobacillus_curvatus_ELA204096__testmultiplegenomes.RAST.CDS.1399 or Latilactobacillus_curvatus_ELA204096__testmultiplegenomes.RAST.CDS.1797

10. UDP-N-acetyl-D-glucosamine 2-epimerase (rxn00297_c0), EC 5.1.3.14
   UDP-N-acetylglucosamine <=> UDP-N-acetyl-D-mannosamine  (cytosol_0)
   Genes: Latilactobacillus_curvatus_ELA204096__testmultiplegenomes.RAST.CDS.1581

11. Phosphoenolpyruvate UDP N acetyl D glucosamine 1 carboxyvinyl transferase (rxn00461_c0), EC 2.5.1.7
   UDP-N-acetylglucosamine + Phosphoenolpyruvate => Phosphate + UDP-N-acetylglucosamine enolpyruvate  (cytosol_0)
   Genes: Latilactobacillus_curvatus_ELA204096__testmultiplegenomes.RAST.CDS.1401 or Latilactobacillus_curvatus_ELA204096__testmultiplegenomes.RAST.CDS.534

Genes: Latilactobacillus_curvatus_ELA204096__testmultiplegenomes.RAST.CDS.1581, Latilactobacillus_curvatus_ELA204096__testmultiplegenomes.RAST.CDS.1781, Latilactobacillus_curvatus_ELA204096__testmultiplegenomes.RAST.CDS.1160, Latilactobacillus_curvatus_ELA204096__testmultiplegenomes.RAST.CDS.1399, Latilactobacillus_curvatus_ELA204096__testmultiplegenomes.RAST.CDS.1797, Latilactobacillus_curvatus_ELA204096__testmultiplegenomes.RAST.CDS.1594, Latilactobacillus_curvatus_ELA204096__testmultiplegenomes.RAST.CDS.1297, Latilactobacillus_curvatus_ELA204096__testmultiplegenomes.RAST.CDS.1401, Latilactobacillus_curvatus_ELA204096__testmultiplegenomes.RAST.CDS.534, Latilactobacillus_curvatus_ELA204096__testmultiplegenomes.RAST.CDS.585, Latilactobacillus_curvatus_ELA204096__testmultiplegenomes.RAST.CDS.177, Latilactobacillus_curvatus_ELA204096__testmultiplegenomes.RAST.CDS.356